Methionine and cysteine metabolism in Acinetobacter baumannii Naval 17
Subsystem of AGORA2 Acinetobacter baumannii Naval 17, a genome-scale metabolic model of Acinetobacter baumannii Naval 17, version 2.01. It holds 22 reactions and 25 genes.

reaction | equation | compartment | EC | gene rule | PMID
O-Acetyl-L-homoserine acetate-lyase | O-Acetyl-L-homoserine + Reduced thioredoxin + thiosulfate(2-) <-> Acetate + proton + L-homocysteine + Sulfite + Oxidized thioredoxin | cytosol | 2.5.1.49 | ACINNAV7_RS22870 or ACINNAV7_RS09460 | -
cysteine synthase (Thiosulfate) | O-Acetyl-L-serine + Reduced thioredoxin + thiosulfate(2-) <-> Acetate + L-cysteine + proton + Sulfite + Oxidized thioredoxin | cytosol | 2.5.1.47 | ACINNAV7_RS11850 | -
Cysteine Desulfhydrase | L-cysteine + Water -> Hydrogen sulfide + Ammonium + Pyruvate | cytosol | 4.4.1.1 | ACINNAV7_RS08755 | -
O-acetylhomoserine (thiol)-lyase | O-Acetyl-L-homoserine + Hydrogen sulfide -> Acetate + proton + L-homocysteine | cytosol | 2.5.1.49 | 903896.3.3704.peg or 903896.3.938.peg | -
Adenosylhomocysteinase | S-Adenosyl-L-homocysteine + Water <-> Adenosine + L-homocysteine | cytosol | 3.3.1.1 | ACINNAV7_RS19045 | -
Cystathionine Beta-Synthase | L-homocysteine + L-serine -> L-cystathionine + Water | cytosol | 4.2.1.22 | 903896.3.1414_5.peg or 903896.3.1811_7.peg | -
cystathionine b-lyase | L-cystathionine + Water -> L-homocysteine + Ammonium + Pyruvate | cytosol | 4.4.1.8 | 903896.3.795_18.peg | -
homocysteine S-methyltransferase | S-Adenosyl-L-methionine + L-homocysteine -> S-Adenosyl-L-homocysteine + proton + L-methionine | cytosol | 2.1.1.10 | 903896.3.2134.peg | -
Methyltransferase | 5 Methyltetrahydropteroyltri L glutamate + S-Adenosyl-L-homocysteine + proton <-> S-Adenosyl-L-methionine + Tetrahydropteroyltri L glutamate | cytosol | 2.1.1.- | ACINNAV7_RS14355 | -
S-adenosylhomocysteine nucleosidase reversible | S-Adenosyl-L-homocysteine + Water <-> Adenine + S-Ribosyl-L-homocysteine | cytosol | 3.2.2.9 | ACINNAV7_RS11015 and ACINNAV7_RS11015 | -
Methionine Adenosyltransferase | ATP + Water + L-methionine -> S-Adenosyl-L-methionine + hydrogenphosphate + Diphosphate | cytosol | 2.5.1.6 | ACINNAV7_RS22120 | -
L-methionine-S-oxide reductase, reversible | L-Methionine Sulfoxide + Reduced thioredoxin <-> Water + L-methionine + Oxidized thioredoxin | cytosol | 1.8.4.13, 1.8.4.14 | ACINNAV7_RS13235 | -
Homocysteine Methyltransferase | L-homocysteine + S-Methyl-L-methionine -> proton + 2 L-methionine | cytosol | 2.1.1.10 | ACINNAV7_RS15445 | -
Methionine Synthase | 5-Methyltetrahydrofolate + L-homocysteine -> proton + L-methionine + 5,6,7,8-Tetrahydrofolate | cytosol | 2.1.1.13 | 903896.3.2183.peg | -
5 methyltetrahydropteroyltriglutamate homocysteine S methyltransferase | 5 Methyltetrahydropteroyltri L glutamate + L-homocysteine -> L-methionine + Tetrahydropteroyltri L glutamate | cytosol | 2.1.1.14 | 903896.3.1913_18.peg | -
cysteine synthase | O-Acetyl-L-serine + Hydrogen sulfide -> Acetate + L-cysteine + proton | cytosol | 2.5.1.47 | 903896.3.1414_5.peg or 903896.3.1811_7.peg | -
O-succinylhomoserine lyase (H2S), irreversible | Hydrogen sulfide + O-Succinyl-L-homoserine -> proton + L-homocysteine + Succinate | cytosol | 4.2.99.9 | ACINNAV7_RS09460 or ACINNAV7_RS22870 | -
homoserine O-succinyltransferase | L-homoserine + Succinyl-CoA -> Coenzyme A + O-Succinyl-L-homoserine | cytosol | 2.3.1.46 | 903896.3.1709.peg | -
RE3009C | Phosphoadenosine phosphosulfate + Reduced thioredoxin -> 2 proton + adenosine 3,5-bismonophosphate(4-) + Sulfite + Oxidized thioredoxin | cytosol | - | ACINNAV7_RS07340 and (ACINNAV7_RS14460 or ACINNAV7_RS07340) | -
Serine acetyltransferase (EC 2.3.1.30) | Acetyl-CoA + L-serine -> O-Acetyl-L-serine + Coenzyme A | cytosol | 2.3.1.30 | 903896.3.3429_1.peg or 903896.3.3482_1.peg | -
2-keto-4-methylthiobutyrate transamination | 2-keto-4-methylthiobutyrate + L-glutamate -> 2-Oxoglutarate + L-methionine | cytosol | 2.6.1.5, 2.6.1.57 | ACINNAV7_RS10230 | -
L-Serine Ammonia-Lyase Ec:4.3.1.17 | L-serine -> Ammonium + Pyruvate | cytosol | 4.3.1.17 | ACINNAV7_RS21005 and ACINNAV7_RS21005 | -